One subsystem of Parabacteroides distasonis ATCC 8503 (maitevs/proyecto_redes), a genome-scale metabolic model of Parabacteroides distasonis ATCC 8503: 5 reactions and 8 genes.
The model file names no subsystems; reactions are grouped by the subsystem or pathway that their identifiers have in BiGG, VMH, KEGG or MetaCyc, so a group may be only a fragment of its pathway.

1. Hexokinase (D-Glucosamine:ATP), EC 2.7.1.1, 2.7.1.8
   ATP-energy + D-Glucosamine -> ADP + D-Glucosamine 6-phosphate + H+  (cytosol)

2. UDP-N-acetyl-D-glucosamine 2-epimerase (Hydrolysis), EC 3.2.1.183, 5.1.3.14, 5.1.3.7
   H2O + UDP-N-acetyl-alpha-D-glucosamine(2-) <-> N-acetyl-D-mannosamine + H+ + UDP  (cytosol)
   Genes: 435591_18_peg_1612 or 435591_18_peg_40 or 435591_18_peg_575 or 435591_18_peg_3909

3. N-Acetylglucosamine 2-Epimerase, EC 5.1.3.8
   N-acetyl-D-glucosamine <-> N-acetyl-D-mannosamine  (cytosol)
   Genes: 435591_18_peg_54 or 435591_18_peg_2976

4. UDP-N-acetylglucosamine 1-carboxyvinyltransferase (EC 2.5.1.7)
   Phosphoenolpyruvate + UDP-N-acetyl-alpha-D-glucosamine(2-) <-> phosphate + UDP-N-acetyl-3-O-(1-carboxyvinyl)-D-glucosamine  (cytosol)
   Genes: 435591_18_peg_476

5. Beta-1,4-N-acetylmannosaminyltransferase
   UDP-N-acetyl-D-mannosamine + Undecaprenyl diphospho-N-acetyl-glucosamine <-> N-Acetyl-beta-D-mannosaminyl-1,4-N-acetyl-D- glucosaminyldiphosphoundecaprenol + H+ + UDP  (cytosol)
   Genes: 435591_18_peg_39

Genes: 435591_18_peg_1612, 435591_18_peg_40, 435591_18_peg_575, 435591_18_peg_3909, 435591_18_peg_476, 435591_18_peg_54, 435591_18_peg_2976, 435591_18_peg_39

Subsystem: Aminosugar metabolism